Phenylalanine metabolism in Microcystis aeruginosa
Subsystem of Microcystis_aeruginosa_SPC_777_net_KBase_model (jackmeersman/ComputationalBiologyResearch), a genome-scale metabolic model of Microcystis aeruginosa. It holds 4 reactions and 5 genes.
The model file names no subsystems; reactions are grouped by the subsystem or pathway that their identifiers have in BiGG, VMH, KEGG or MetaCyc, so a group may be only a fragment of its pathway.

reaction | equation | compartment | EC | gene rule | PMID
acetaldehyde:NAD+ oxidoreductase (CoA-acetylating) | NAD + CoA + Acetaldehyde <-> NADH + Acetyl-CoA + H+ | cytosol_0 | 1.2.1.10 | kb|g.32213.CDS.2095 | -
L phenylalanine carboxy lyase phenylethylamine forming | L-Phenylalanine + H+ -> CO2 + Phenethylamine | cytosol_0 | 4.1.1.28, 4.1.1.53 | kb|g.32213.CDS.3886 | -
L-Phenylalanine:2-oxoglutarate aminotransferase | 2-Oxoglutarate + L-Phenylalanine <-> L-Glutamate + Phenylpyruvate | cytosol_0 | 2.6.1.1, 2.6.1.5, 2.6.1.57 | kb|g.32213.CDS.1344 or kb|g.32213.CDS.1247 | -
Phenylpyruvate:oxygen oxidoreductase (hydroxylating,decarboxylating) | O2 + Phenylpyruvate -> CO2 + 2-Hydroxyphenylacetate | cytosol_0 | 1.13.11.27 | ((kb|g.32213.CDS.188)) or ((kb|g.32213.CDS.188)) | -

Genes: kb|g.32213.CDS.2095, kb|g.32213.CDS.188, kb|g.32213.CDS.3886, kb|g.32213.CDS.1344, kb|g.32213.CDS.1247